# Biosynthesis of secondary metabolites - Vibrio scophthalmi (part 1 of 3)
KEGG pathway vsc01110
Organism: Vibrio scophthalmi (Prokaryotes > Bacteria > other Gammaproteobacteria > Vibrio)
Projected from a reference pathway through KEGG orthologs, so not all of it need apply to this organism.
Class: Pathway map

Heme biosynthesis, plants and bacteria, glutamate => heme (module M00121, complete in this genome):
1. L-Glutamate <=> L-Glutamyl-tRNA(Glu). tRNA(Glu) + L-Glutamate + ATP <=> L-Glutamyl-tRNA(Glu) + Diphosphate + AMP (R05578, EC 6.1.1.17). Catalysed by glutamyl-tRNA synthetase: earS (VSVS12_00961).
2. L-Glutamyl-tRNA(Glu) <=> (S)-4-Amino-5-oxopentanoate. L-Glutamyl-tRNA(Glu) + NADPH + H+ <=> (S)-4-Amino-5-oxopentanoate + tRNA(Glu) + NADP+ (R04109, EC 1.2.1.70). Catalysed by glutamyl-tRNA reductase: hemA (VSVS12_01007).
3. (S)-4-Amino-5-oxopentanoate <=> 5-Aminolevulinate. 5-Aminolevulinate <=> (S)-4-Amino-5-oxopentanoate (R02272, EC 5.4.3.8). Catalysed by glutamate-1-semialdehyde 2,1-aminomutase: hemL (VSVS12_00714).
4. 5-Aminolevulinate <=> Porphobilinogen. 2 5-Aminolevulinate <=> Porphobilinogen + 2 H2O (R00036, EC 4.2.1.24). Catalysed by porphobilinogen synthase: hemB (VSVS12_00122).
5. Porphobilinogen <=> Hydroxymethylbilane. 4 Porphobilinogen + H2O <=> Hydroxymethylbilane + 4 Ammonia (R00084, EC 2.5.1.61). Catalysed by hydroxymethylbilane synthase: hemC (VSVS12_00042).
6. Hydroxymethylbilane <=> Uroporphyrinogen III. Hydroxymethylbilane <=> Uroporphyrinogen III + H2O (R03165, EC 4.2.1.75). Catalysed by uroporphyrinogen-III synthase: hemD (VSVS12_00043).
7. Uroporphyrinogen III <=> Coproporphyrinogen III. Uroporphyrinogen III <=> Coproporphyrinogen III + 4 CO2 (R03197, EC 4.1.1.37). Catalysed by uroporphyrinogen decarboxylase: hemE (VSVS12_02932).
8. Coproporphyrinogen III <=> Protoporphyrinogen IX. Coproporphyrinogen III + Oxygen <=> Protoporphyrinogen IX + 2 CO2 + 2 H2O (R03220, EC 1.3.3.3). Catalysed by coproporphyrinogen III oxidase: cpoX (VSVS12_00262). Alternatively: Coproporphyrinogen III + 2 S-Adenosyl-L-methionine <=> Protoporphyrinogen IX + 2 CO2 + 2 L-Methionine + 2 5'-Deoxyadenosine (R06895, EC 1.3.98.3). Catalysed by oxygen-independent coproporphyrinogen III oxidase: hemN (VSVS12_00115).
9. Protoporphyrinogen IX <=> Protoporphyrin. Protoporphyrinogen IX + 3 Quinone <=> Protoporphyrin + 3 Hydroquinone (R09489, EC 1.3.5.3). Catalysed by menaquinone-dependent protoporphyrinogen oxidase: hemG (VSVS12_00177).
10. Protoporphyrin <=> Heme. Protoporphyrin + Fe2+ <=> Heme + 2 H+ (R00310, EC 4.98.1.1). Catalysed by protoporphyrin/coproporphyrin ferrochelatase: hemH (VSVS12_00955).

Valine/isoleucine biosynthesis, pyruvate => valine / 2-oxobutanoate => isoleucine (module M00019, complete in this genome):
1. Pyruvate <=> (S)-2-Acetolactate. (S)-2-Acetolactate + CO2 <=> 2 Pyruvate (R00226, EC 2.2.1.6). Catalysed by acetolactate synthase I/II/III large subunit: ilvB (VSVS12_00224), VSVS12_02670; acetolactate synthase I/III small subunit: ilvH (VSVS12_02669); acetolactate synthase II small subunit: ilvM (VSVS12_00223).
2. (S)-2-Acetolactate <=> 3-Hydroxy-3-methyl-2-oxobutanoic acid (R05071, EC 1.1.1.86). Catalysed by ketol-acid reductoisomerase: ilvC (VSVS12_00113).
3. 3-Hydroxy-3-methyl-2-oxobutanoic acid <=> (R)-2,3-Dihydroxy-3-methylbutanoate. (R)-2,3-Dihydroxy-3-methylbutanoate + NADP+ <=> 3-Hydroxy-3-methyl-2-oxobutanoic acid + NADPH + H+ (R04440, EC 1.1.1.86). Catalysed by ketol-acid reductoisomerase: ilvC.
* Alternative to steps 2-3: (S)-2-Acetolactate => (R)-2,3-Dihydroxy-3-methylbutanoate. (R)-2,3-Dihydroxy-3-methylbutanoate + NADP+ <=> (S)-2-Acetolactate + NADPH + H+ (R04439, EC 1.1.1.86). Catalysed by ketol-acid reductoisomerase: ilvC.
4. (R)-2,3-Dihydroxy-3-methylbutanoate <=> 3-Methyl-2-oxobutanoic acid. (R)-2,3-Dihydroxy-3-methylbutanoate <=> 3-Methyl-2-oxobutanoic acid + H2O (R04441, EC 4.2.1.9). Catalysed by dihydroxy-acid dehydratase: ilvD (VSVS12_00221).
5. 3-Methyl-2-oxobutanoic acid <=> L-Valine. L-Valine + 2-Oxoglutarate <=> 3-Methyl-2-oxobutanoic acid + L-Glutamate (R01214, EC 2.6.1.42). Catalysed by branched-chain amino acid aminotransferase: ilvE (VSVS12_00222).
6. New starting compound: 2-Oxobutanoate <=> (S)-2-Aceto-2-hydroxybutanoate. Pyruvate + 2-Oxobutanoate <=> (S)-2-Aceto-2-hydroxybutanoate + CO2 (R08648, EC 2.2.1.6). Catalysed by acetolactate synthase I/II/III large subunit: ilvB, VSVS12_02670; acetolactate synthase I/III small subunit: ilvH; acetolactate synthase II small subunit: ilvM.
7. (S)-2-Aceto-2-hydroxybutanoate <=> (R)-3-Hydroxy-3-methyl-2-oxopentanoate (R05069, EC 1.1.1.86). Catalysed by ketol-acid reductoisomerase: ilvC.
8. (R)-3-Hydroxy-3-methyl-2-oxopentanoate <=> (R)-2,3-Dihydroxy-3-methylpentanoate. (R)-2,3-Dihydroxy-3-methylpentanoate + NADP+ <=> (R)-3-Hydroxy-3-methyl-2-oxopentanoate + NADPH + H+ (R05068, EC 1.1.1.86). Catalysed by ketol-acid reductoisomerase: ilvC.
9. (R)-2,3-Dihydroxy-3-methylpentanoate <=> (S)-3-Methyl-2-oxopentanoic acid. (R)-2,3-Dihydroxy-3-methylpentanoate <=> (S)-3-Methyl-2-oxopentanoic acid + H2O (R05070, EC 4.2.1.9). Catalysed by dihydroxy-acid dehydratase: ilvD.
10. (S)-3-Methyl-2-oxopentanoic acid <=> L-Isoleucine. L-Isoleucine + 2-Oxoglutarate <=> (S)-3-Methyl-2-oxopentanoic acid + L-Glutamate (R02199, EC 2.6.1.42). Catalysed by branched-chain amino acid aminotransferase: ilvE.

Histidine biosynthesis, PRPP => histidine (module M00026, complete in this genome):
1. 5-Phospho-alpha-D-ribose 1-diphosphate <=> 1-(5-Phospho-D-ribosyl)-ATP. 1-(5-Phospho-D-ribosyl)-ATP + Diphosphate <=> ATP + 5-Phospho-alpha-D-ribose 1-diphosphate (R01071, EC 2.4.2.17). Catalysed by ATP phosphoribosyltransferase: hisG (VSVS12_02064).
2. 1-(5-Phospho-D-ribosyl)-ATP <=> Phosphoribosyl-AMP. 1-(5-Phospho-D-ribosyl)-ATP + H2O <=> Phosphoribosyl-AMP + Diphosphate (R04035, EC 3.6.1.31). Catalysed by phosphoribosyl-AMP cyclohydrolase / phosphoribosyl-ATP pyrophosphohydrolase: VSVS12_02057.
3. Phosphoribosyl-AMP <=> 5-(5-Phospho-D-ribosylaminoformimino)-1-(5-phosphoribosyl)-imidazole-4-carboxamide. Phosphoribosyl-AMP + H2O <=> 5-(5-Phospho-D-ribosylaminoformimino)-1-(5-phosphoribosyl)-imidazole-4-carboxamide (R04037, EC 3.5.4.19). Catalysed by phosphoribosyl-AMP cyclohydrolase / phosphoribosyl-ATP pyrophosphohydrolase: VSVS12_02057.
4. 5-(5-Phospho-D-ribosylaminoformimino)-1-(5-phosphoribosyl)-imidazole-4-carboxamide <=> N-(5'-Phospho-D-1'-ribulosylformimino)-5-amino-1-(5''-phospho-D-ribosyl)-4-imidazolecarboxamide (R04640, EC 5.3.1.16). Catalysed by phosphoribosylformimino-5-aminoimidazole carboxamide ribotide isomerase: hisA (VSVS12_02059).
5. N-(5'-Phospho-D-1'-ribulosylformimino)-5-amino-1-(5''-phospho-D-ribosyl)-4-imidazolecarboxamide <=> D-erythro-1-(Imidazol-4-yl)glycerol 3-phosphate. N-(5'-Phospho-D-1'-ribulosylformimino)-5-amino-1-(5''-phospho-D-ribosyl)-4-imidazolecarboxamide + L-Glutamine <=> D-erythro-1-(Imidazol-4-yl)glycerol 3-phosphate + 1-(5'-Phosphoribosyl)-5-amino-4-imidazolecarboxamide + L-Glutamate (R04558, EC 4.3.2.10). Catalysed by imidazole glycerol-phosphate synthase subunit HisF: hisF (VSVS12_00346), VSVS12_00388, VSVS12_02058; imidazole glycerol-phosphate synthase subunit HisH: hisH (VSVS12_00345), VSVS12_00387, VSVS12_02060.
6. D-erythro-1-(Imidazol-4-yl)glycerol 3-phosphate <=> 3-(Imidazol-4-yl)-2-oxopropyl phosphate. D-erythro-1-(Imidazol-4-yl)glycerol 3-phosphate <=> 3-(Imidazol-4-yl)-2-oxopropyl phosphate + H2O (R03457, EC 4.2.1.19). Catalysed by imidazoleglycerol-phosphate dehydratase / histidinol-phosphatase: hisB (VSVS12_02061).
7. 3-(Imidazol-4-yl)-2-oxopropyl phosphate <=> L-Histidinol phosphate. L-Histidinol phosphate + 2-Oxoglutarate <=> 3-(Imidazol-4-yl)-2-oxopropyl phosphate + L-Glutamate (R03243, EC 2.6.1.9). Catalysed by histidinol-phosphate aminotransferase: hisC (VSVS12_02062).
8. L-Histidinol phosphate <=> L-Histidinol. L-Histidinol phosphate + H2O <=> L-Histidinol + Orthophosphate (R03013, EC 3.1.3.15). Catalysed by imidazoleglycerol-phosphate dehydratase / histidinol-phosphatase: hisB.
9. L-Histidinol <=> L-Histidinal. L-Histidinol + NAD+ <=> L-Histidinal + NADH + H+ (R03012, EC 1.1.1.23). Catalysed by histidinol dehydrogenase: hisD (VSVS12_02063).
10. L-Histidinal <=> L-Histidine. L-Histidinal + H2O + NAD+ <=> L-Histidine + NADH + H+ (R01163, EC 1.1.1.23). Catalysed by histidinol dehydrogenase: hisD.

Riboflavin biosynthesis, plants and bacteria, GTP => riboflavin/FMN/FAD (module M00125, complete in this genome):
1. GTP <=> 2,5-Diamino-6-(5-phospho-D-ribosylamino)pyrimidin-4(3H)-one. GTP + 4 H2O <=> Formate + 2,5-Diamino-6-(5-phospho-D-ribosylamino)pyrimidin-4(3H)-one + 2 Orthophosphate (R00425, EC 3.5.4.25). Catalysed by GTP cyclohydrolase II: ribA (VSVS12_01887); 3,4-dihydroxy 2-butanone 4-phosphate synthase / GTP cyclohydrolase II: VSVS12_00855.
2. 2,5-Diamino-6-(5-phospho-D-ribosylamino)pyrimidin-4(3H)-one <=> 5-Amino-6-(5'-phosphoribosylamino)uracil. 2,5-Diamino-6-(5-phospho-D-ribosylamino)pyrimidin-4(3H)-one + H2O <=> 5-Amino-6-(5'-phosphoribosylamino)uracil + Ammonia (R03459, EC 3.5.4.26). Catalysed by diaminohydroxyphosphoribosylaminopyrimidine deaminase / 5-amino-6-(5-phosphoribosylamino)uracil reductase: ribD (VSVS12_00853).
3. 5-Amino-6-(5'-phosphoribosylamino)uracil <=> 5-Amino-6-(5'-phospho-D-ribitylamino)uracil. 5-Amino-6-(5'-phospho-D-ribitylamino)uracil + NADP+ <=> 5-Amino-6-(5'-phosphoribosylamino)uracil + NADPH + H+ (R03458, EC 1.1.1.193). Catalysed by diaminohydroxyphosphoribosylaminopyrimidine deaminase / 5-amino-6-(5-phosphoribosylamino)uracil reductase: ribD.
4. 5-Amino-6-(5'-phospho-D-ribitylamino)uracil <=> 5-Amino-6-(1-D-ribitylamino)uracil. 5-Amino-6-(5'-phospho-D-ribitylamino)uracil + H2O <=> 5-Amino-6-(1-D-ribitylamino)uracil + Orthophosphate (R07280, EC 3.1.3.104). Catalysed by FMN hydrolase / 5-amino-6-(5-phospho-D-ribitylamino)uracil phosphatase: VSVS12_00035.
5. New starting compound: D-Ribulose 5-phosphate <=> L-3,4-Dihydroxybutan-2-one 4-phosphate. D-Ribulose 5-phosphate <=> L-3,4-Dihydroxybutan-2-one 4-phosphate + Formate (R07281, EC 4.1.99.12). Catalysed by 3,4-dihydroxy 2-butanone 4-phosphate synthase: ribB (VSVS12_01746); 3,4-dihydroxy 2-butanone 4-phosphate synthase / GTP cyclohydrolase II: VSVS12_00855.
6. 5-Amino-6-(1-D-ribitylamino)uracil + L-3,4-Dihydroxybutan-2-one 4-phosphate <=> 6,7-Dimethyl-8-(D-ribityl)lumazine. 5-Amino-6-(1-D-ribitylamino)uracil + L-3,4-Dihydroxybutan-2-one 4-phosphate <=> 6,7-Dimethyl-8-(D-ribityl)lumazine + 2 H2O + Orthophosphate (R04457, EC 2.5.1.78). Catalysed by 6,7-dimethyl-8-ribityllumazine synthase: ribH (VSVS12_00856).
7. 6,7-Dimethyl-8-(D-ribityl)lumazine <=> Riboflavin. 2 6,7-Dimethyl-8-(D-ribityl)lumazine <=> Riboflavin + 5-Amino-6-(1-D-ribitylamino)uracil (R00066, EC 2.5.1.9). Catalysed by riboflavin synthase: ribE (VSVS12_00854), VSVS12_01736.
8. Riboflavin <=> FMN. ATP + Riboflavin <=> ADP + FMN (R00549, EC 2.7.1.26). Catalysed by riboflavin kinase / FMN adenylyltransferase: ribF (VSVS12_00760).
9. FMN <=> FAD. ATP + FMN <=> Diphosphate + FAD (R00161, EC 2.7.7.2). Catalysed by riboflavin kinase / FMN adenylyltransferase: ribF.

Menaquinone biosynthesis, chorismate (+ polyprenyl-PP) => menaquinol (module M00116, complete in this genome):
1. Chorismate <=> Isochorismate (R01717, EC 5.4.4.2). Catalysed by menaquinone-specific isochorismate synthase: menF (VSVS12_01284).
2. Isochorismate <=> 2-Succinyl-5-enolpyruvyl-6-hydroxy-3-cyclohexene-1-carboxylate. Isochorismate + 2-Oxoglutarate <=> 2-Succinyl-5-enolpyruvyl-6-hydroxy-3-cyclohexene-1-carboxylate + CO2 (R08165, EC 2.2.1.9). Catalysed by 2-succinyl-5-enolpyruvyl-6-hydroxy-3-cyclohexene-1-carboxylate synthase: menD (VSVS12_01285).
3. 2-Succinyl-5-enolpyruvyl-6-hydroxy-3-cyclohexene-1-carboxylate <=> (1R,6R)-6-Hydroxy-2-succinylcyclohexa-2,4-diene-1-carboxylate. 2-Succinyl-5-enolpyruvyl-6-hydroxy-3-cyclohexene-1-carboxylate <=> (1R,6R)-6-Hydroxy-2-succinylcyclohexa-2,4-diene-1-carboxylate + Pyruvate (R08166, EC 4.2.99.20). Catalysed by 2-succinyl-6-hydroxy-2,4-cyclohexadiene-1-carboxylate synthase: menH (VSVS12_01286).
4. (1R,6R)-6-Hydroxy-2-succinylcyclohexa-2,4-diene-1-carboxylate <=> 2-Succinylbenzoate. 2-Succinylbenzoate + H2O <=> (1R,6R)-6-Hydroxy-2-succinylcyclohexa-2,4-diene-1-carboxylate (R04031, EC 4.2.1.113). Catalysed by o-succinylbenzoate synthase: menC (VSVS12_01288).
5. 2-Succinylbenzoate <=> 2-Succinylbenzoyl-CoA. ATP + 2-Succinylbenzoate + CoA <=> AMP + Diphosphate + 2-Succinylbenzoyl-CoA (R04030, EC 6.2.1.26). Catalysed by o-succinylbenzoate---CoA ligase: menE (VSVS12_01289).
6. 2-Succinylbenzoyl-CoA <=> 1,4-Dihydroxy-2-naphthoyl-CoA. 2-Succinylbenzoyl-CoA <=> 1,4-Dihydroxy-2-naphthoyl-CoA + H2O (R07263, EC 4.1.3.36). Catalysed by naphthoate synthase: menB (VSVS12_01287).
7. 1,4-Dihydroxy-2-naphthoyl-CoA <=> 1,4-Dihydroxy-2-naphthoate. 1,4-Dihydroxy-2-naphthoyl-CoA + H2O <=> 1,4-Dihydroxy-2-naphthoate + CoA (R07262, EC 3.1.2.28). Catalysed by 1,4-dihydroxy-2-naphthoyl-CoA hydrolase: menI (VSVS12_03912).
8. 1,4-Dihydroxy-2-naphthoate + all-trans-Polyprenyl diphosphate <=> Demethylmenaquinol. all-trans-Polyprenyl diphosphate + 1,4-Dihydroxy-2-naphthoate <=> Demethylmenaquinol + Diphosphate + CO2 (R10757, EC 2.5.1.74). Catalysed by 1,4-dihydroxy-2-naphthoate polyprenyltransferase: menA (VSVS12_02954).
9. Demethylmenaquinol <=> Menaquinol. Demethylmenaquinol + S-Adenosyl-L-methionine <=> Menaquinol + S-Adenosyl-L-homocysteine (R09736, EC 2.1.1.163). Catalysed by demethylmenaquinone methyltransferase / 2-methoxy-6-polyprenyl-1,4-benzoquinol methylase: ubiE (VSVS12_00129).

Ubiquinone biosynthesis, prokaryotes, chorismate (+ polyprenyl-PP) => ubiquinol (module M00117, complete in this genome):
1. Chorismate <=> 4-Hydroxybenzoate. 4-Hydroxybenzoate + Pyruvate <=> Chorismate (R01302, EC 4.1.3.40). Catalysed by chorismate lyase: ubiC (VSVS12_00008).
2. 4-Hydroxybenzoate + all-trans-Polyprenyl diphosphate <=> 4-Hydroxy-3-polyprenylbenzoate. all-trans-Polyprenyl diphosphate + 4-Hydroxybenzoate <=> 4-Hydroxy-3-polyprenylbenzoate + Diphosphate (R05000, EC 2.5.1.39). Catalysed by 4-hydroxybenzoate polyprenyltransferase: ubiA (VSVS12_00007).
3. 4-Hydroxy-3-polyprenylbenzoate <=> 2-Polyprenylphenol. 2-Polyprenylphenol + CO2 <=> 4-Hydroxy-3-polyprenylbenzoate (R04985, EC 4.1.1.98). Catalysed by 4-hydroxy-3-polyprenylbenzoate decarboxylase: ubiD (VSVS12_00062); flavin prenyltransferase: ubiX (VSVS12_02860).
4. 2-Polyprenylphenol <=> 2-Polyprenyl-6-hydroxyphenol. 2-Polyprenylphenol + NADPH + H+ + Oxygen <=> 2-Polyprenyl-6-hydroxyphenol + NADP+ + H2O (R08768, EC 1.14.13.240). Catalysed by 2-polyprenylphenol 6-hydroxylase: ubiI (VSVS12_02662).
5. 2-Polyprenyl-6-hydroxyphenol <=> 2-Polyprenyl-6-methoxyphenol. 2-Polyprenyl-6-hydroxyphenol + S-Adenosyl-L-methionine <=> 2-Polyprenyl-6-methoxyphenol + S-Adenosyl-L-homocysteine (R08769, EC 2.1.1.222). Catalysed by 2-polyprenyl-6-hydroxyphenyl methylase / 3-demethylubiquinone-9 3-methyltransferase: ubiG (VSVS12_01820).
6. 2-Polyprenyl-6-methoxyphenol <=> 2-Methoxy-6-all-trans-polyprenyl-1,4-benzoquinol. 2-Polyprenyl-6-methoxyphenol + Oxygen <=> 2-Methoxy-6-all-trans-polyprenyl-1,4-benzoquinol + H2O (R12658, EC 1.14.13.-). Catalysed by 2-octaprenyl-6-methoxyphenol hydroxylase: ubiH (VSVS12_02663).
7. 2-Methoxy-6-all-trans-polyprenyl-1,4-benzoquinol <=> 5-Methoxy-2-methyl-3-(all-trans-polyprenyl)benzene-1,4-diol. S-Adenosyl-L-methionine + 2-Methoxy-6-all-trans-polyprenyl-1,4-benzoquinol <=> S-Adenosyl-L-homocysteine + 5-Methoxy-2-methyl-3-(all-trans-polyprenyl)benzene-1,4-diol (R09737, EC 2.1.1.201). Catalysed by demethylmenaquinone methyltransferase / 2-methoxy-6-polyprenyl-1,4-benzoquinol methylase: ubiE.
8. 5-Methoxy-2-methyl-3-(all-trans-polyprenyl)benzene-1,4-diol <=> 3-Demethylubiquinol. 5-Methoxy-2-methyl-3-(all-trans-polyprenyl)benzene-1,4-diol + Reduced acceptor + Oxygen <=> 3-Demethylubiquinol + Acceptor + H2O (R12067, EC 1.14.99.60). Catalysed by 3-demethoxyubiquinol 3-hydroxylase: ubiF (VSVS12_00927).
9. 3-Demethylubiquinol <=> Ubiquinol. S-Adenosyl-L-methionine + 3-Demethylubiquinol <=> S-Adenosyl-L-homocysteine + Ubiquinol (R12657, EC 2.1.1.64). Catalysed by 2-polyprenyl-6-hydroxyphenyl methylase / 3-demethylubiquinone-9 3-methyltransferase: ubiG.

Ubiquinone biosynthesis, O2-independent, prokaryotes, chorismate (+ polyprenyl-PP) => ubiquinol (module M00989, complete in this genome):
1. Chorismate <=> 4-Hydroxybenzoate. Reaction R01302 (ubiC), as in step 1 of module M00117.
2. 4-Hydroxybenzoate + all-trans-Polyprenyl diphosphate <=> 4-Hydroxy-3-polyprenylbenzoate. Reaction R05000 (ubiA), as in step 2 of module M00117.
3. 4-Hydroxy-3-polyprenylbenzoate <=> 2-Polyprenylphenol. Reaction R04985 (ubiD, ubiX), as in step 3 of module M00117.
4. 2-Polyprenylphenol <=> 2-Polyprenyl-6-hydroxyphenol. 2-Polyprenylphenol + Prephenate + Acceptor <=> 2-Polyprenyl-6-hydroxyphenol + Phenylpyruvate + CO2 + Reduced acceptor (R13439, EC 1.97.1.15). Catalysed by 2-(all-trans-polyprenyl)phenol 6-hydroxylase (prephenate) UbiU: VSVS12_02608; 2-(all-trans-polyprenyl)phenol 6-hydroxylase (prephenate) UbiV: VSVS12_02609.
5. 2-Polyprenyl-6-hydroxyphenol <=> 2-Polyprenyl-6-methoxyphenol. Reaction R08769 (ubiG), as in step 5 of module M00117.
6. 2-Polyprenyl-6-methoxyphenol <=> 2-Methoxy-6-all-trans-polyprenyl-1,4-benzoquinol. 2-Polyprenyl-6-methoxyphenol + Prephenate + Acceptor <=> 2-Methoxy-6-all-trans-polyprenyl-1,4-benzoquinol + Phenylpyruvate + CO2 + Reduced acceptor (R13440, EC 1.97.1.15). Catalysed by 2-(all-trans-polyprenyl)phenol 6-hydroxylase (prephenate) UbiU: VSVS12_02608; 2-(all-trans-polyprenyl)phenol 6-hydroxylase (prephenate) UbiV: VSVS12_02609.
7. 2-Methoxy-6-all-trans-polyprenyl-1,4-benzoquinol <=> 5-Methoxy-2-methyl-3-(all-trans-polyprenyl)benzene-1,4-diol. Reaction R09737 (ubiE), as in step 7 of module M00117.
8. 5-Methoxy-2-methyl-3-(all-trans-polyprenyl)benzene-1,4-diol <=> 3-Demethylubiquinol. 5-Methoxy-2-methyl-3-(all-trans-polyprenyl)benzene-1,4-diol + Prephenate + Acceptor <=> 3-Demethylubiquinol + Phenylpyruvate + CO2 + Reduced acceptor (R13441, EC 1.97.1.15). Catalysed by 2-(all-trans-polyprenyl)phenol 6-hydroxylase (prephenate) UbiU: VSVS12_02608; 2-(all-trans-polyprenyl)phenol 6-hydroxylase (prephenate) UbiV: VSVS12_02609.
9. 3-Demethylubiquinol <=> Ubiquinol. Reaction R12657 (ubiG), as in step 9 of module M00117.

Shikimate pathway, phosphoenolpyruvate + erythrose-4P => chorismate (module M00022, complete in this genome):
1. Phosphoenolpyruvate + D-Erythrose 4-phosphate <=> 2-Dehydro-3-deoxy-D-arabino-heptonate 7-phosphate. Phosphoenolpyruvate + D-Erythrose 4-phosphate + H2O <=> 2-Dehydro-3-deoxy-D-arabino-heptonate 7-phosphate + Orthophosphate (R01826, EC 2.5.1.54). Catalysed by 3-deoxy-7-phosphoheptulonate synthase: aroF (VSVS12_00772), VSVS12_01655, VSVS12_04219.
2. 2-Dehydro-3-deoxy-D-arabino-heptonate 7-phosphate <=> 3-Dehydroquinate. 2-Dehydro-3-deoxy-D-arabino-heptonate 7-phosphate <=> 3-Dehydroquinate + Orthophosphate (R03083, EC 4.2.3.4). Catalysed by 3-dehydroquinate synthase: aroB (VSVS12_00442).
3. 3-Dehydroquinate <=> 3-Dehydroshikimate. 3-Dehydroquinate <=> 3-Dehydroshikimate + H2O (R03084, EC 4.2.1.10). Catalysed by 3-dehydroquinate dehydratase II: aroQ (VSVS12_02979).
4. 3-Dehydroshikimate <=> Shikimate. Shikimate + NADP+ <=> 3-Dehydroshikimate + NADPH + H+ (R02413, EC 1.1.1.25). Catalysed by shikimate dehydrogenase: aroE (VSVS12_00263).
5. Shikimate <=> Shikimate 3-phosphate. ATP + Shikimate <=> ADP + Shikimate 3-phosphate (R02412, EC 2.7.1.71). Catalysed by shikimate kinase: aroK (VSVS12_00441).
6. Shikimate 3-phosphate <=> 5-O-(1-Carboxyvinyl)-3-phosphoshikimate. Phosphoenolpyruvate + Shikimate 3-phosphate <=> Orthophosphate + 5-O-(1-Carboxyvinyl)-3-phosphoshikimate (R03460, EC 2.5.1.19). Catalysed by 3-phosphoshikimate 1-carboxyvinyltransferase: aroA (VSVS12_02196).
7. 5-O-(1-Carboxyvinyl)-3-phosphoshikimate <=> Chorismate. 5-O-(1-Carboxyvinyl)-3-phosphoshikimate <=> Chorismate + Orthophosphate (R01714, EC 4.2.3.5). Catalysed by chorismate synthase: aroC (VSVS12_02288).

Tryptophan biosynthesis, chorismate => tryptophan (module M00023, complete in this genome):
1. Chorismate <=> Anthranilate. Chorismate + Ammonia <=> Anthranilate + Pyruvate + H2O (R00985, EC 4.1.3.27). Catalysed by anthranilate synthase component I: trpE (VSVS12_01416); anthranilate synthase component II: VSVS12_01415. Alternatively: Chorismate + L-Glutamine <=> Anthranilate + Pyruvate + L-Glutamate (R00986, EC 4.1.3.27). Catalysed by anthranilate synthase component I: trpE; anthranilate synthase component II: VSVS12_01415.
2. Anthranilate <=> N-(5-Phospho-D-ribosyl)anthranilate. N-(5-Phospho-D-ribosyl)anthranilate + Diphosphate <=> Anthranilate + 5-Phospho-alpha-D-ribose 1-diphosphate (R01073, EC 2.4.2.18). Catalysed by anthranilate phosphoribosyltransferase: trpD (VSVS12_01414).
3. N-(5-Phospho-D-ribosyl)anthranilate <=> 1-(2-Carboxyphenylamino)-1-deoxy-D-ribulose 5-phosphate (R03509, EC 5.3.1.24). Catalysed by indole-3-glycerol phosphate synthase / phosphoribosylanthranilate isomerase: VSVS12_01413.
4. 1-(2-Carboxyphenylamino)-1-deoxy-D-ribulose 5-phosphate <=> Indoleglycerol phosphate. 1-(2-Carboxyphenylamino)-1-deoxy-D-ribulose 5-phosphate <=> Indoleglycerol phosphate + CO2 + H2O (R03508, EC 4.1.1.48). Catalysed by indole-3-glycerol phosphate synthase / phosphoribosylanthranilate isomerase: VSVS12_01413.
5. Indoleglycerol phosphate <=> L-Tryptophan. L-Serine + Indoleglycerol phosphate <=> L-Tryptophan + D-Glyceraldehyde 3-phosphate + H2O (R02722, EC 4.2.1.20). Catalysed by tryptophan synthase alpha chain: trpA (VSVS12_01411); tryptophan synthase beta chain: trpB (VSVS12_01412).

Glyoxylate cycle (module M00012, complete in this genome):
1. Acetyl-CoA + Oxaloacetate <=> Citrate. Citrate + CoA <=> Acetyl-CoA + H2O + Oxaloacetate (R00351, EC 2.3.3.1, 2.3.3.5). Catalysed by citrate synthase: gltA (VSVS12_02370); 2-methylcitrate synthase: prpC (VSVS12_03133).
2. Citrate <=> cis-Aconitate. Citrate <=> cis-Aconitate + H2O (R01325, EC 4.2.1.3). Catalysed by aconitate hydratase 2 / 2-methylisocitrate dehydratase: acnB (VSVS12_00688).
3. cis-Aconitate <=> Isocitrate. Isocitrate <=> cis-Aconitate + H2O (R01900, EC 4.2.1.3). Catalysed by aconitate hydratase 2 / 2-methylisocitrate dehydratase: acnB.
4. Isocitrate <=> Glyoxylate. Isocitrate <=> Succinate + Glyoxylate (R00479, EC 4.1.3.1). Catalysed by isocitrate/methylisocitrate lyase: aceA (VSVS12_02493).
5. Acetyl-CoA + Glyoxylate <=> (S)-Malate. (S)-Malate + CoA <=> Acetyl-CoA + H2O + Glyoxylate (R00472, EC 2.3.3.9). Catalysed by malate synthase: aceB (VSVS12_02494).
6. (S)-Malate <=> Oxaloacetate. (S)-Malate + NAD+ <=> Oxaloacetate + NADH + H+ (R00342, EC 1.1.1.37). Catalysed by malate dehydrogenase: VSVS12_00630.

Threonine biosynthesis, aspartate => homoserine => threonine (module M00018, complete in this genome):
1. L-Aspartate <=> 4-Phospho-L-aspartate. ATP + L-Aspartate <=> ADP + 4-Phospho-L-aspartate (R00480, EC 2.7.2.4). Catalysed by aspartate kinase: lysC (VSVS12_00579), VSVS12_02757; bifunctional aspartokinase / homoserine dehydrogenase 1: thrA (VSVS12_02623); bifunctional aspartokinase / homoserine dehydrogenase 2: metL (VSVS12_00367).
2. 4-Phospho-L-aspartate <=> L-Aspartate 4-semialdehyde. L-Aspartate 4-semialdehyde + Orthophosphate + NADP+ <=> 4-Phospho-L-aspartate + NADPH + H+ (R02291, EC 1.2.1.11). Catalysed by aspartate-semialdehyde dehydrogenase: VSVS12_01112, VSVS12_02277.
3. L-Aspartate 4-semialdehyde <=> L-Homoserine. L-Homoserine + NAD+ <=> L-Aspartate 4-semialdehyde + NADH + H+ (R01773, EC 1.1.1.3). Catalysed by bifunctional aspartokinase / homoserine dehydrogenase 1: thrA; bifunctional aspartokinase / homoserine dehydrogenase 2: metL. Alternatively: L-Homoserine + NADP+ <=> L-Aspartate 4-semialdehyde + NADPH + H+ (R01775, EC 1.1.1.3). Catalysed by bifunctional aspartokinase / homoserine dehydrogenase 1: thrA; bifunctional aspartokinase / homoserine dehydrogenase 2: metL.
4. L-Homoserine <=> O-Phospho-L-homoserine. ATP + L-Homoserine <=> ADP + O-Phospho-L-homoserine (R01771, EC 2.7.1.39). Catalysed by homoserine kinase: VSVS12_02622.
5. O-Phospho-L-homoserine <=> L-Threonine. O-Phospho-L-homoserine + H2O <=> L-Threonine + Orthophosphate (R01466, EC 4.2.3.1). Catalysed by threonine synthase: thrC (VSVS12_02621).

Leucine biosynthesis, 2-oxoisovalerate => 2-oxoisocaproate (module M00432, complete in this genome):
1. 3-Methyl-2-oxobutanoic acid + Acetyl-CoA <=> alpha-Isopropylmalate. alpha-Isopropylmalate + CoA <=> Acetyl-CoA + 3-Methyl-2-oxobutanoic acid + H2O (R01213, EC 2.3.3.13). Catalysed by 2-isopropylmalate synthase: leuA (VSVS12_02673).
2. alpha-Isopropylmalate <=> (2R,3S)-3-Isopropylmalate. alpha-Isopropylmalate <=> 2-Isopropylmaleate + H2O (R03968, EC 4.2.1.33). Catalysed by 3-isopropylmalate/(R)-2-methylmalate dehydratase large subunit: leuC (VSVS12_02675); 3-isopropylmalate/(R)-2-methylmalate dehydratase small subunit: leuD (VSVS12_02676). Then: (2R,3S)-3-Isopropylmalate <=> 2-Isopropylmaleate + H2O (R04001, EC 4.2.1.33). Catalysed by 3-isopropylmalate/(R)-2-methylmalate dehydratase large subunit: leuC; 3-isopropylmalate/(R)-2-methylmalate dehydratase small subunit: leuD.
3. (2R,3S)-3-Isopropylmalate => 4-Methyl-2-oxopentanoate. (2R,3S)-3-Isopropylmalate + NAD+ <=> (2S)-2-Isopropyl-3-oxosuccinate + NADH + H+ (R04426, EC 1.1.1.85). Catalysed by 3-isopropylmalate dehydrogenase: leuB (VSVS12_02674). Then: 4-Methyl-2-oxopentanoate + CO2 <=> (2S)-2-Isopropyl-3-oxosuccinate (R01652). Non-enzymatic.

Phenylalanine biosynthesis, chorismate => phenylpyruvate => phenylalanine (module M00024, complete in this genome):
1. Chorismate <=> Prephenate (R01715, EC 5.4.99.5). Catalysed by chorismate mutase / prephenate dehydratase: pheA (VSVS12_00782); chorismate mutase / prephenate dehydrogenase: tyrA (VSVS12_00773).
2. Prephenate <=> Phenylpyruvate. Prephenate <=> Phenylpyruvate + H2O + CO2 (R01373, EC 4.2.1.51). Catalysed by chorismate mutase / prephenate dehydratase: pheA.
3. Phenylpyruvate <=> L-Phenylalanine. L-Phenylalanine + 2-Oxoglutarate <=> Phenylpyruvate + L-Glutamate (R00694, EC 2.6.1.1, 2.6.1.57, 2.6.1.9). Catalysed by aspartate aminotransferase: VSVS12_03832; histidinol-phosphate aminotransferase: hisC; aromatic-amino-acid transaminase: aspC (VSVS12_01914).

Cysteine biosynthesis, serine => cysteine (module M00021, complete in this genome):
1. L-Serine <=> O-Acetyl-L-serine. L-Serine + Acetyl-CoA <=> O-Acetyl-L-serine + CoA (R00586, EC 2.3.1.30). Catalysed by serine O-acetyltransferase: cysE (VSVS12_00422).
2. O-Acetyl-L-serine + Hydrogen sulfide <=> L-Cysteine. O-Acetyl-L-serine + Hydrogen sulfide <=> L-Cysteine + Acetate (R00897, EC 2.5.1.47). Catalysed by cysteine synthase: cysK (VSVS12_00932).
